One subsystem of Clostridium saccharobutylicum (jmcamza/biotech-strains-gems), a genome-scale metabolic model of Clostridium saccharobutylicum: 6 reactions and 4 genes.
The model file names no subsystems; reactions are grouped by the subsystem or pathway that their identifiers have in BiGG, VMH, KEGG or MetaCyc, so a group may be only a fragment of its pathway.

1. Alpha amylase, EC 3.2.1.1
   Starch -> Dextrin  (extracellular space)
   Genes: WP_022749983.1

2. Beta glucosidase  cellobiose, EC 3.2.1.21, 3.2.1.74
   H2O + Cellobiose -> 2 D-Glucose  (extracellular space)
   Genes: WP_022744785.1

3. Beta glucosidase  methyl alpha D glucoside, EC 3.2.1.21
   H2O + Alpha Methyl D glucoside -> D-Glucose + Methanol  (extracellular space)
   Genes: WP_022744785.1

4. Beta glucosidase, EC 3.2.1.21
   H2O + Beta Methylglucoside -> D-Glucose + Methanol  (extracellular space)
   Genes: WP_022744785.1

5. Alpha N arabinofuranosidase
   3 H2O + Alpha L Arabinan -> 3 L-Arabinose  (extracellular space)
   Genes: WP_022747364.1

6. Salicin 6 phosphate glucohydrolase, EC 3.2.1.86
   H2O + Salicin 6-phosphate -> D-Glucose 6-phosphate + 2 Hydroxymethyl phenol  (cytosol)
   Genes: WP_041716323.1

Subsystem: Carbohydrates and related molecules